One subsystem of iECO103_1326 (pascalaldo/bigg_models_data), a genome-scale metabolic model of an organism or community that the file does not name: 8 reactions and 10 genes.
The model file names no subsystems; reactions are grouped by the subsystem or pathway that their identifiers have in BiGG, VMH, KEGG or MetaCyc, so a group may be only a fragment of its pathway.

- Isocitrate -> Glyoxylate + Succinate in the cytosol. Isocitrate lyase (EC 4.1.3.1), encoded by ECO103_4759.
- Acetyl-CoA + Glyoxylate + H2O -> CoA + H+ + L-Malate in the cytosol. malate synthase (EC 2.3.3.9), encoded by ECO103_4758 or ECO103_3652.
- L-Malate + NAD+ -> CO2 + NADH + Pyruvate in the cytosol. malic enzyme (NAD) (EC 1.1.1.38, 1.1.1.39), encoded by ECO103_1608.
- L-Malate + NADP+ -> CO2 + NADPH + Pyruvate in the cytosol. malic enzyme (NADP) (EC 1.1.1.40), encoded by ECO103_2972.
- H2O + Diphosphate -> H+ + 2 Phosphate in the cytosol. inorganic diphosphatase (EC 3.6.1.1), encoded by ECO103_3286 or ECO103_5023 or ECO103_3019.
- H2O + Inorganic triphosphate -> H+ + Phosphate + Diphosphate in the cytosol. inorganic triphosphatase (EC 3.6.1.25), encoded by ECO103_3019 or ECO103_3286.
- CO2 + H2O + Phosphoenolpyruvate -> H+ + Oxaloacetate + Phosphate in the cytosol. phosphoenolpyruvate carboxylase (EC 4.1.1.31), encoded by ECO103_4712.
- ATP + Oxaloacetate -> ADP + CO2 + Phosphoenolpyruvate in the cytosol. phosphoenolpyruvate carboxykinase (EC 4.1.1.49), encoded by ECO103_4121.

Subsystem: Anaplerotic Reactions